A KEGG organism pathway
Organism: Pseudomonas sp. W03 (Prokaryotes > Bacteria > other Gammaproteobacteria > Pseudomonas)
The steps and any description are KEGG's general ones. This genome's genes are matched to them by orthology.

[Reaction sequence 1]
Step 1: D-Fructose 6-phosphate => D-Glucosamine 6-phosphate. L-Glutamine + D-Fructose 6-phosphate <=> L-Glutamate + D-Glucosamine 6-phosphate (R00768, EC 2.6.1.16). Catalysed by glutamine---fructose-6-phosphate transaminase (isomerizing): glmS (SD196_00960).
Step 2: D-Glucosamine 6-phosphate <=> alpha-D-Glucosamine 1-phosphate. alpha-D-Glucosamine 1-phosphate <=> D-Glucosamine 6-phosphate (R02060, EC 5.4.2.10). Catalysed by phosphoglucosamine mutase: glmM (SD196_23290).
Step 3: alpha-D-Glucosamine 1-phosphate => N-Acetyl-alpha-D-glucosamine 1-phosphate. Acetyl-CoA + alpha-D-Glucosamine 1-phosphate <=> CoA + N-Acetyl-alpha-D-glucosamine 1-phosphate (R05332, EC 2.3.1.157). Catalysed by bifunctional UDP-N-acetylglucosamine pyrophosphorylase / glucosamine-1-phosphate N-acetyltransferase: glmU (SD196_27525).
Step 4: N-Acetyl-alpha-D-glucosamine 1-phosphate => UDP-N-acetyl-alpha-D-glucosamine. UTP + N-Acetyl-alpha-D-glucosamine 1-phosphate <=> Diphosphate + UDP-N-acetyl-alpha-D-glucosamine (R00416, EC 2.7.7.23). Catalysed by bifunctional UDP-N-acetylglucosamine pyrophosphorylase / glucosamine-1-phosphate N-acetyltransferase: glmU.
Step 5: UDP-N-acetyl-alpha-D-glucosamine => UDP-N-acetyl-3-(1-carboxyvinyl)-D-glucosamine. Phosphoenolpyruvate + UDP-N-acetyl-alpha-D-glucosamine <=> UDP-N-acetyl-3-(1-carboxyvinyl)-D-glucosamine + Orthophosphate (R00660, EC 2.5.1.7). Catalysed by UDP-N-acetylglucosamine 1-carboxyvinyltransferase: murA (SD196_05240).
Step 6: UDP-N-acetyl-3-(1-carboxyvinyl)-D-glucosamine => UDP-N-acetylmuramate. UDP-N-acetylmuramate + NAD+ <=> UDP-N-acetyl-3-(1-carboxyvinyl)-D-glucosamine + NADH + H+ (R03191, EC 1.3.1.98). Catalysed by UDP-N-acetylmuramate dehydrogenase: murB (SD196_18630). Alternatively: UDP-N-acetylmuramate + NADP+ <=> UDP-N-acetyl-3-(1-carboxyvinyl)-D-glucosamine + NADPH + H+ (R03192, EC 1.3.1.98). Catalysed by UDP-N-acetylmuramate dehydrogenase: murB.

[Reaction sequence 2]
Step 1: 1,6-Anhydro-N-acetyl-beta-muramate => N-Acetylmuramic acid 6-phosphate. ATP + 1,6-Anhydro-N-acetyl-beta-muramate + H2O <=> ADP + N-Acetylmuramic acid 6-phosphate (R12755, EC 2.7.1.170). Catalysed by anhydro-N-acetylmuramic acid kinase: SD196_02885.
Step 2: N-Acetylmuramic acid 6-phosphate => N-Acetylmuramate. N-Acetylmuramic acid 6-phosphate + H2O <=> N-Acetylmuramate + Orthophosphate (R11785, EC 3.1.3.105). Catalysed by N-acetyl-D-muramate 6-phosphate phosphatase: mupP (SD196_08420).
Step 3: N-Acetylmuramate => N-Acetylmuramic acid alpha-1-phosphate. N-Acetylmuramate + ATP <=> N-Acetylmuramic acid alpha-1-phosphate + ADP (R11024, EC 2.7.1.221). Catalysed by N-acetylmuramate 1-kinase: SD196_02625, SD196_14445.
Step 4: N-Acetylmuramic acid alpha-1-phosphate => UDP-N-acetylmuramate. N-Acetylmuramic acid alpha-1-phosphate + UTP <=> UDP-N-acetylmuramate + Diphosphate (R11025, EC 2.7.7.99). Catalysed by N-acetyl-alpha-D-muramate 1-phosphate uridylyltransferase: SD196_02630.

[Reaction sequence 3]
Step 1: alpha-D-Glucose => alpha-D-Glucose 6-phosphate. ATP + alpha-D-Glucose <=> ADP + alpha-D-Glucose 6-phosphate (R01786, EC 2.7.1.2). Catalysed by glucokinase: SD196_19540.
Step 2: alpha-D-Glucose 6-phosphate <=> D-Glucose 1-phosphate. D-Glucose 1-phosphate <=> alpha-D-Glucose 6-phosphate (R00959, EC 5.4.2.2). Catalysed by phosphomannomutase / phosphoglucomutase: SD196_26465.
Step 3: D-Glucose 1-phosphate <=> UDP-glucose. UTP + D-Glucose 1-phosphate <=> Diphosphate + UDP-glucose (R00289, EC 2.7.7.9). Catalysed by UTP--glucose-1-phosphate uridylyltransferase: galU (SD196_11400).

[Reaction sequence 4]
Step 1: D-Fructose 6-phosphate <=> D-Mannose 6-phosphate. D-Mannose 6-phosphate <=> D-Fructose 6-phosphate (R00772, EC 5.3.1.8). Catalysed by mannose-1-phosphate guanylyltransferase / mannose-6-phosphate isomerase: SD196_00445, SD196_21790, SD196_25420.
Step 2: D-Mannose 6-phosphate <=> D-Mannose 1-phosphate (R01818, EC 5.4.2.8). Catalysed by phosphomannomutase / phosphoglucomutase: SD196_26465.
Step 3: D-Mannose 1-phosphate <=> GDP-mannose. GTP + D-Mannose 1-phosphate <=> Diphosphate + GDP-mannose (R00885, EC 2.7.7.13). Catalysed by mannose-1-phosphate guanylyltransferase / mannose-6-phosphate isomerase: SD196_00445, SD196_21790, SD196_25420.

[Reaction sequence 5]
Step 1: UDP-glucose => UDP-glucuronate. UDP-glucose + H2O + 2 NAD+ <=> UDP-glucuronate + 2 NADH + 2 H+ (R00286, EC 1.1.1.22). Catalysed by UDPglucose 6-dehydrogenase: SD196_04825.
Step 2: UDP-glucuronate <=> UDP-D-galacturonate (R01385, EC 5.1.3.6). Catalysed by UDP-glucuronate 4-epimerase: SD196_00965.

[Further reactions]
- UDP-glucose <=> UDP-alpha-D-galactose (R00291, EC 5.1.3.2). Catalysed by UDP-glucose 4-epimerase: SD196_03335, galE (SD196_04770), SD196_27435.
- UDP-N-acetyl-alpha-D-glucosamine <=> UDP-N-acetyl-D-mannosamine (R00420, EC 5.1.3.14). Catalysed by UDP-N-acetylglucosamine 2-epimerase (non-hydrolysing): wecB (SD196_25450).
- N-Acetyl-D-glucosamine => N-Acetyl-alpha-D-glucosamine 1-phosphate. N-Acetyl-D-glucosamine + ATP <=> N-Acetyl-alpha-D-glucosamine 1-phosphate + ADP (R08968, EC 2.7.1.162, 2.7.1.-). Catalysed by N-acetylmuramate 1-kinase: SD196_02625, SD196_14445.
- Chitobiose => N-Acetyl-D-glucosamine. Chitobiose + H2O <=> 2 N-Acetyl-D-glucosamine (R00022, EC 3.2.1.52). Catalysed by beta-N-acetylhexosaminidase: nagZ (SD196_18745), SD196_21800.
- alpha-D-Glucose 6-phosphate <=> beta-D-Fructose 6-phosphate (R02740, EC 5.3.1.9). Catalysed by glucose-6-phosphate isomerase: pgi (SD196_23175).
- alpha-D-Glucose 6-phosphate <=> D-Fructose 6-phosphate (R13199, EC 5.3.1.9). Catalysed by glucose-6-phosphate isomerase: pgi.
- D-Glucose 1-phosphate => dTDP-glucose. dTTP + D-Glucose 1-phosphate <=> Diphosphate + dTDP-glucose (R02328, EC 2.7.7.24). Catalysed by glucose-1-phosphate thymidylyltransferase: rfbA (SD196_25485), rfbA (SD196_25985).
- GDP-mannose => GDP-D-mannuronate. GDP-mannose + H2O + 2 NAD+ <=> GDP-D-mannuronate + 2 NADH + 2 H+ (R00880, EC 1.1.1.132). Catalysed by GDP-mannose 6-dehydrogenase: algD (SD196_21735).

The pathway described above: Amino sugar and nucleotide sugar metabolism - Pseudomonas sp. W03
KEGG pathway pswo00520
Class: Metabolism > Glycan biosynthesis and metabolism

[Modules complete in this genome]
- UDP-Glc biosynthesis, Glc => UDP-Glc (M00549)
- UDP-GlcNAc biosynthesis, prokaryotes, Fru-6P => UDP-GlcNAc (M00909)
- UDP-MurNAc biosynthesis, Fru-6P => UDP-MurNAc (M00995)
- UDP-GlcA/GalA biosynthesis, UDP-Glc => UDP-GlcA => UDP-GalA (M00999)
- UDP-MurNAc biosynthesis, anhMurNAc => UDP-MurNAc (M00996)
- GDP-Man biosynthesis, Fru-6P => GDP-Man (M01000)
